Reactions with no subsystem in an organism or community that the file does not name
Subsystem of bin79.mdl (vicru93/Community-scale-metabolic-modelling-in-AD), a genome-scale metabolic model of an organism or community that the file does not name. It holds 103 reactions and 228 genes.

1. anteisoheptadecanoyl-Diacylglycerol kinase (rxn10254_c0), EC 2.7.1.107
   ATP + 1,2-Dianteisoheptadecanoyl-sn-glycerol ⇌ ADP + 1,2-dianteisoheptadecanoyl-sn-glycerol 3-phosphate  (cytosol)
   Genes: bin79.fa_assembly.RAST.CDS.1698_mRNA and bin79.fa_assembly.RAST.CDS.1698

2. anteisoheptadecanoyl-phosphatidate cytidylyltransferase (rxn10221_c0), EC 2.7.7.41
   CTP + 1,2-dianteisoheptadecanoyl-sn-glycerol 3-phosphate → PPi + H+ + CDP-1,2-dianteisoheptadecanoylglycerol  (cytosol)
   Genes: bin79.fa_assembly.RAST.CDS.1613_mRNA and bin79.fa_assembly.RAST.CDS.1613

3. isoheptadecanoyl-1-acylglycerol-3-phosphate O-acyltransferase (rxn10214_c0), EC 2.3.1.51
   fa11coa + 1-isoheptadecanoyl-sn-glycerol 3-phosphate → CoA + H+ + 1,2-diisoheptadecanoyl-sn-glycerol 3-phosphate  (cytosol)
   Genes: bin79.fa_assembly.RAST.CDS.1489

4. isoheptadecanoyl-Diacylglycerol kinase (rxn10253_c0), EC 2.7.1.107
   ATP + 1,2-Diisoheptadecanoyl-sn-glycerol ⇌ ADP + 1,2-diisoheptadecanoyl-sn-glycerol 3-phosphate  (cytosol)
   Genes: bin79.fa_assembly.RAST.CDS.1698_mRNA and bin79.fa_assembly.RAST.CDS.1698

5. isoheptadecanoyl-phosphatidate cytidylyltransferase (rxn10220_c0), EC 2.7.7.41
   CTP + 1,2-diisoheptadecanoyl-sn-glycerol 3-phosphate → PPi + H+ + CDP-1,2-diisoheptadecanoylglycerol  (cytosol)
   Genes: bin79.fa_assembly.RAST.CDS.1613_mRNA and bin79.fa_assembly.RAST.CDS.1613

6. Gly-Phe aminopeptidase (rxn12846_c0), EC 3.4.11.2
   H2O + Gly-Phe ⇌ Glycine + L-Phenylalanine  (cytosol)
   Genes: (bin79.fa_assembly.RAST.CDS.1386_mRNA and bin79.fa_assembly.RAST.CDS.1386) or (bin79.fa_assembly.RAST.CDS.1076_mRNA and bin79.fa_assembly.RAST.CDS.1076)

7. aminopeptidase (rxn12641_c0), EC 3.4.13.18
   H2O + L-alanylglycine ⇌ Glycine + L-Alanine  (cytosol)
   Genes: (bin79.fa_assembly.RAST.CDS.1386_mRNA and bin79.fa_assembly.RAST.CDS.1386) or (bin79.fa_assembly.RAST.CDS.1076_mRNA and bin79.fa_assembly.RAST.CDS.1076)

8. Gly-Try aminopeptidase (rxn12847_c0), EC 3.4.11.2
   H2O + Gly-Tyr ⇌ Glycine + L-Tyrosine  (cytosol)
   Genes: (bin79.fa_assembly.RAST.CDS.1386_mRNA and bin79.fa_assembly.RAST.CDS.1386) or (bin79.fa_assembly.RAST.CDS.1076_mRNA and bin79.fa_assembly.RAST.CDS.1076)

9. aminopeptidase (rxn12646_c0), EC 3.4.13.18
   H2O + Gly-Gln ⇌ Glycine + L-Glutamine  (cytosol)
   Genes: (bin79.fa_assembly.RAST.CDS.1386_mRNA and bin79.fa_assembly.RAST.CDS.1386) or (bin79.fa_assembly.RAST.CDS.1076_mRNA and bin79.fa_assembly.RAST.CDS.1076)

10. Gly-Cys aminopeptidase (rxn12844_c0), EC 3.4.11.2
   H2O + Gly-Cys ⇌ Glycine + L-Cysteine  (cytosol)
   Genes: (bin79.fa_assembly.RAST.CDS.1386_mRNA and bin79.fa_assembly.RAST.CDS.1386) or (bin79.fa_assembly.RAST.CDS.1076_mRNA and bin79.fa_assembly.RAST.CDS.1076)

11. Protein synthesis (B. subtilis) (rxn05296_c0)
   0.388589 L-Glutamate + 27.685 H2O + 35.595 ATP + 0.904338 Glycine + 0.759012 L-Alanine + 0.506271 L-Lysine + 0.356206 L-Aspartate + 0.437557 L-Arginine + 0.388589 L-Glutamine + 0.318295 L-Serine + 0.226677 L-Methionine + 0.0837204 L-Tryptophan + 0.274066 L-Phenylalanine + 0.21404 L-Tyrosine + 0.135058 L-Cysteine + 0.665814 L-Leucine + 0.140587 L-Histidine + 0.326983 L-Proline + 0.356206 L-Asparagine + 0.624744 L-Valine + 0.374372 L-Threonine + 0.428869 L-Isoleucine → Protein + 35.595 ADP + 35.595 Phosphate + 35.595 H+  (cytosol)
   Genes: bin79.fa_assembly.RAST.CDS.174 and bin79.fa_assembly.RAST.CDS.33_mRNA and bin79.fa_assembly.RAST.CDS.1587_mRNA and bin79.fa_assembly.RAST.CDS.175 and bin79.fa_assembly.RAST.CDS.1369 and bin79.fa_assembly.RAST.CDS.1393 and bin79.fa_assembly.RAST.CDS.1370_mRNA and bin79.fa_assembly.RAST.CDS.37 and bin79.fa_assembly.RAST.CDS.1378 and bin79.fa_assembly.RAST.CDS.1371_mRNA and bin79.fa_assembly.RAST.CDS.38_mRNA and bin79.fa_assembly.RAST.CDS.1366 and bin79.fa_assembly.RAST.CDS.587_mRNA and bin79.fa_assembly.RAST.CDS.378 and bin79.fa_assembly.RAST.CDS.425_mRNA and bin79.fa_assembly.RAST.CDS.1357 and bin79.fa_assembly.RAST.CDS.1391 and bin79.fa_assembly.RAST.CDS.208_mRNA and bin79.fa_assembly.RAST.CDS.1380 and bin79.fa_assembly.RAST.CDS.1377 and bin79.fa_assembly.RAST.CDS.1373 and bin79.fa_assembly.RAST.CDS.221 and bin79.fa_assembly.RAST.CDS.1375_mRNA and bin79.fa_assembly.RAST.CDS.277_mRNA and bin79.fa_assembly.RAST.CDS.1367_mRNA and bin79.fa_assembly.RAST.CDS.1902 and bin79.fa_assembly.RAST.CDS.1394 and bin79.fa_assembly.RAST.CDS.1373_mRNA and bin79.fa_assembly.RAST.CDS.1365 and bin79.fa_assembly.RAST.CDS.1360_mRNA and bin79.fa_assembly.RAST.CDS.1378_mRNA and bin79.fa_assembly.RAST.CDS.1391_mRNA and bin79.fa_assembly.RAST.CDS.208 and bin79.fa_assembly.RAST.CDS.376 and bin79.fa_assembly.RAST.CDS.277 and bin79.fa_assembly.RAST.CDS.378_mRNA and bin79.fa_assembly.RAST.CDS.1679 and bin79.fa_assembly.RAST.CDS.927_mRNA and bin79.fa_assembly.RAST.CDS.1509_mRNA and bin79.fa_assembly.RAST.CDS.334 and bin79.fa_assembly.RAST.CDS.281_mRNA and bin79.fa_assembly.RAST.CDS.1017 and bin79.fa_assembly.RAST.CDS.1123 and bin79.fa_assembly.RAST.CDS.1368 and bin79.fa_assembly.RAST.CDS.1381 and bin79.fa_assembly.RAST.CDS.425 and bin79.fa_assembly.RAST.CDS.359 and bin79.fa_assembly.RAST.CDS.1380_mRNA and bin79.fa_assembly.RAST.CDS.1358 and bin79.fa_assembly.RAST.CDS.1019 and bin79.fa_assembly.RAST.CDS.221_mRNA and bin79.fa_assembly.RAST.CDS.1393_mRNA and bin79.fa_assembly.RAST.CDS.837 and bin79.fa_assembly.RAST.CDS.1364_mRNA and bin79.fa_assembly.RAST.CDS.33 and bin79.fa_assembly.RAST.CDS.174_mRNA and bin79.fa_assembly.RAST.CDS.1372 and bin79.fa_assembly.RAST.CDS.281 and bin79.fa_assembly.RAST.CDS.1389 and bin79.fa_assembly.RAST.CDS.1374_mRNA and bin79.fa_assembly.RAST.CDS.1394_mRNA and bin79.fa_assembly.RAST.CDS.587 and bin79.fa_assembly.RAST.CDS.1527_mRNA and bin79.fa_assembly.RAST.CDS.1586_mRNA and bin79.fa_assembly.RAST.CDS.38 and bin79.fa_assembly.RAST.CDS.16 and bin79.fa_assembly.RAST.CDS.1388 and bin79.fa_assembly.RAST.CDS.1671_mRNA and bin79.fa_assembly.RAST.CDS.1379_mRNA and bin79.fa_assembly.RAST.CDS.288 and bin79.fa_assembly.RAST.CDS.377 and bin79.fa_assembly.RAST.CDS.1367 and bin79.fa_assembly.RAST.CDS.1375 and bin79.fa_assembly.RAST.CDS.1369_mRNA and bin79.fa_assembly.RAST.CDS.1387_mRNA and bin79.fa_assembly.RAST.CDS.1587 and bin79.fa_assembly.RAST.CDS.792 and bin79.fa_assembly.RAST.CDS.426 and bin79.fa_assembly.RAST.CDS.1533_mRNA and bin79.fa_assembly.RAST.CDS.927 and bin79.fa_assembly.RAST.CDS.792_mRNA and bin79.fa_assembly.RAST.CDS.1374 and bin79.fa_assembly.RAST.CDS.1884 and bin79.fa_assembly.RAST.CDS.1883 and bin79.fa_assembly.RAST.CDS.1370 and bin79.fa_assembly.RAST.CDS.1902_mRNA and bin79.fa_assembly.RAST.CDS.1105 and bin79.fa_assembly.RAST.CDS.426_mRNA and bin79.fa_assembly.RAST.CDS.1387 and bin79.fa_assembly.RAST.CDS.16_mRNA and bin79.fa_assembly.RAST.CDS.333 and bin79.fa_assembly.RAST.CDS.1105_mRNA and bin79.fa_assembly.RAST.CDS.1527 and bin79.fa_assembly.RAST.CDS.1360 and bin79.fa_assembly.RAST.CDS.1364 and bin79.fa_assembly.RAST.CDS.1671 and bin79.fa_assembly.RAST.CDS.1533 and bin79.fa_assembly.RAST.CDS.1586 and bin79.fa_assembly.RAST.CDS.1357_mRNA and bin79.fa_assembly.RAST.CDS.1358_mRNA and bin79.fa_assembly.RAST.CDS.1381_mRNA and bin79.fa_assembly.RAST.CDS.1372_mRNA and bin79.fa_assembly.RAST.CDS.1365_mRNA and bin79.fa_assembly.RAST.CDS.334_mRNA and bin79.fa_assembly.RAST.CDS.1388_mRNA and bin79.fa_assembly.RAST.CDS.1679_mRNA and bin79.fa_assembly.RAST.CDS.441 and bin79.fa_assembly.RAST.CDS.377_mRNA and bin79.fa_assembly.RAST.CDS.333_mRNA and bin79.fa_assembly.RAST.CDS.837_mRNA and bin79.fa_assembly.RAST.CDS.1383 and bin79.fa_assembly.RAST.CDS.1376 and bin79.fa_assembly.RAST.CDS.37_mRNA and bin79.fa_assembly.RAST.CDS.1017_mRNA and bin79.fa_assembly.RAST.CDS.1383_mRNA and bin79.fa_assembly.RAST.CDS.1379 and bin79.fa_assembly.RAST.CDS.1019_mRNA and bin79.fa_assembly.RAST.CDS.1224_mRNA and bin79.fa_assembly.RAST.CDS.1366_mRNA and bin79.fa_assembly.RAST.CDS.641 and bin79.fa_assembly.RAST.CDS.41 and bin79.fa_assembly.RAST.CDS.1509 and bin79.fa_assembly.RAST.CDS.1224 and bin79.fa_assembly.RAST.CDS.1376_mRNA and bin79.fa_assembly.RAST.CDS.288_mRNA and bin79.fa_assembly.RAST.CDS.1123_mRNA and bin79.fa_assembly.RAST.CDS.1368_mRNA and bin79.fa_assembly.RAST.CDS.1371

12. GramNegativeBiomass (bio1_biomass)
   0.0121667 DNA + 0.544167 Protein + 0.191167 mRNA + 0.00160004 CoA + 0.00160004 ACP + 0.00160004 NAD + 0.00160004 NADP + 0.00160004 K+ + 0.00160004 Mg + 0.00160004 fe3 + 0.00160004 Ca2+ + 0.00160004 Cl- + 0.00160004 Co2+ + 0.00160004 Cu2+ + 0.00160004 FAD + 0.00160004 Fe2+ + 0.00160004 Mn2+ + 0.00160004 Sulfate + 0.00160004 Zn2+ + 0.00160004 Pyridoxal phosphate + 0.00160004 Riboflavin + 0.00160004 S-Adenosyl-L-methionine + 0.00160004 10-Formyltetrahydrofolate + 0.00160004 Tetrahydrofolate + 0.00160004 5-Methyltetrahydrofolate + 0.00160004 GSH + 0.00160004 Heme + 0.00160004 Siroheme + 0.00160004 Spermidine + 0.00160004 Putrescine + 0.00160004 TPP + 0.00160004 Ubiquinone-8 + 0.00160004 2-Demethylmenaquinone 8 + 0.00160004 Menaquinone 8 + 0.00160004 Calomide + 0.0248035 Stearoylcardiolipin (B. subtilis) + 0.0248035 Phosphatidylglycerol dioctadecanoyl + 0.0248035 phosphatidylethanolamine dioctadecanoyl + 0.0320793 Lauroyl-KDO2-lipid IV(A) + 0.0320793 Bactoprenyl diphosphate + 0.0320793 Peptidoglycan polymer (n subunits) + 40 ATP + 40 H2O → 0.00160004 apo-ACP + 39.9984 Phosphate + 0.00160004 Dimethylbenzimidazole + 0.00160004 Cobinamide + 0.0320793 Peptidoglycan polymer (n-1 subunits) + 40 ADP + 40 H+ + Biomass  (cytosol)

13. Teichoic acid (glucose substituted) export (rxn10195_c0), EC 3.6.3.40
   Prenol-45n teichoic acid-glucose substituted + Peptidoglycan polymer (n-1 subunits) ⇌ H+ + Undecaprenylphosphate + glycerol teichoic acid (n=45), linked, glucose substituted  (cytosol)
   Genes: bin79.fa_assembly.RAST.CDS.480_mRNA and bin79.fa_assembly.RAST.CDS.480

14. Teichoic acid (unsubstituted) export (rxn10194_c0), EC 3.6.3.40
   Prenol-45n teichoic acid + Peptidoglycan polymer (n-1 subunits) ⇌ H+ + Undecaprenylphosphate + glycerol teichoic acid (n=45), linked, unsubstituted  (cytosol)
   Genes: bin79.fa_assembly.RAST.CDS.480_mRNA and bin79.fa_assembly.RAST.CDS.480

15. Teichoic acid (D-alanine substituted) export (rxn10196_c0), EC 3.6.3.40
   Prenol-45n teichoic acid-alanine substituted + Peptidoglycan polymer (n-1 subunits) ⇌ H+ + Undecaprenylphosphate + glycerol teichoic acid (n=45), linked, D-ala substituted  (cytosol)
   Genes: bin79.fa_assembly.RAST.CDS.480_mRNA and bin79.fa_assembly.RAST.CDS.480

16. Peptidoglycan subunit synthesis (rxn10199_c0)
   Undecaprenyl-diphospho-N-acetylmuramoyl--N-acetylglucosamine-L-ala-D-glu-meso-2-6-diaminopimeloyl-D-ala-D-ala + Peptidoglycan polymer (n-1 subunits) ⇌ Bactoprenyl diphosphate + Peptidoglycan polymer (n subunits)  (cytosol)
   Genes: bin79.fa_assembly.RAST.CDS.1425

17. Gly-Leu aminopeptidase (rxn12845_c0), EC 3.4.11.2
   H2O + Gly-Leu ⇌ Glycine + L-Leucine  (cytosol)
   Genes: (bin79.fa_assembly.RAST.CDS.1386_mRNA and bin79.fa_assembly.RAST.CDS.1386) or (bin79.fa_assembly.RAST.CDS.1076_mRNA and bin79.fa_assembly.RAST.CDS.1076)

18. aminopeptidase (rxn12635_c0), EC 3.4.13.18
   H2O + Gly-Met ⇌ Glycine + L-Methionine  (cytosol)
   Genes: (bin79.fa_assembly.RAST.CDS.1386_mRNA and bin79.fa_assembly.RAST.CDS.1386) or (bin79.fa_assembly.RAST.CDS.1076_mRNA and bin79.fa_assembly.RAST.CDS.1076)

19. methionyl aminopeptidase (rxn12645_c0)
   H2O + gly-asn-L ⇌ Glycine + L-Asparagine  (cytosol)
   Genes: (bin79.fa_assembly.RAST.CDS.1386_mRNA and bin79.fa_assembly.RAST.CDS.1386) or (bin79.fa_assembly.RAST.CDS.1076_mRNA and bin79.fa_assembly.RAST.CDS.1076)

20. methionyl aminopeptidase (rxn12636_c0)
   H2O + H+ + met-L-ala-L ⇌ L-Alanine + L-Methionine  (cytosol)
   Genes: (bin79.fa_assembly.RAST.CDS.1386_mRNA and bin79.fa_assembly.RAST.CDS.1386) or (bin79.fa_assembly.RAST.CDS.1076_mRNA and bin79.fa_assembly.RAST.CDS.1076)

21. methionyl aminopeptidase (rxn12644_c0)
   H2O + ala-L-Thr-L ⇌ L-Alanine + L-Threonine  (cytosol)
   Genes: (bin79.fa_assembly.RAST.CDS.1386_mRNA and bin79.fa_assembly.RAST.CDS.1386) or (bin79.fa_assembly.RAST.CDS.1076_mRNA and bin79.fa_assembly.RAST.CDS.1076)

22. aminopeptidase (rxn12639_c0), EC 3.4.13.18
   H2O + Ala-Gln ⇌ L-Alanine + L-Glutamine  (cytosol)
   Genes: bin79.fa_assembly.RAST.CDS.1076_mRNA and bin79.fa_assembly.RAST.CDS.1076

23. methionyl aminopeptidase (rxn12640_c0)
   H2O + ala-L-glu-L ⇌ L-Glutamate + L-Alanine  (cytosol)
   Genes: (bin79.fa_assembly.RAST.CDS.1386_mRNA and bin79.fa_assembly.RAST.CDS.1386) or (bin79.fa_assembly.RAST.CDS.1076_mRNA and bin79.fa_assembly.RAST.CDS.1076)

24. 10-Formyltetrahydrofolate:L-glutamate ligase (ADP-forming) (rxn01210_c0), EC 6.3.2.17, 6.3.2.12
   ATP + L-Glutamate + 10-Formyltetrahydrofolate → ADP + Phosphate + H+ + 10-Formyl-THF-L-glutamate  (cytosol)
   Genes: bin79.fa_assembly.RAST.CDS.366

25. aminopeptidase (rxn12633_c0), EC 3.4.13.18
   H2O + ala-L-asp-L ⇌ L-Alanine + L-Aspartate  (cytosol)
   Genes: (bin79.fa_assembly.RAST.CDS.1386_mRNA and bin79.fa_assembly.RAST.CDS.1386) or (bin79.fa_assembly.RAST.CDS.1076_mRNA and bin79.fa_assembly.RAST.CDS.1076)

26. aminopeptidase (rxn12642_c0), EC 3.4.13.18
   H2O + Ala-His ⇌ L-Alanine + L-Histidine  (cytosol)
   Genes: (bin79.fa_assembly.RAST.CDS.1386_mRNA and bin79.fa_assembly.RAST.CDS.1386) or (bin79.fa_assembly.RAST.CDS.1076_mRNA and bin79.fa_assembly.RAST.CDS.1076)

27. D-Methionine:pyruvate aminotransferase (rxn02153_c0), EC 2.6.1.41
   L-Alanine + 4-methylthio 2-oxobutyrate → Pyruvate + D-Methionine  (cytosol)

28. UTP:pyruvate 2-O-phosphotransferase (rxn00460_c0), EC 2.7.1.40
   Pyruvate + UTP → UDP + Phosphoenolpyruvate + H+  (cytosol)
   Genes: bin79.fa_assembly.RAST.CDS.672 and bin79.fa_assembly.RAST.CDS.672_mRNA

29. CTP:pyruvate 2-O-phosphotransferase (rxn00411_c0), EC 2.7.1.40
   Pyruvate + CTP → Phosphoenolpyruvate + H+ + CDP  (cytosol)
   Genes: bin79.fa_assembly.RAST.CDS.672 and bin79.fa_assembly.RAST.CDS.672_mRNA

30. 2-Acetolactate pyruvate-lyase (carboxylating) (rxn02185_c0), EC 2.2.1.6
   Pyruvate + 2-Hydroxyethyl-ThPP → ALCTT + TPP  (cytosol)

31. Aminotransferase (rxn11347_c0)
   L-Methionine + 3MOP → 4-methylthio 2-oxobutyrate + L-Isoleucine  (cytosol)

32. Valine:(S)-3-methyl-2-oxopentanoate aminotransferase (rxn01577_c0), EC 2.6.1.32
   3-Methyl-2-oxobutanoate + L-Isoleucine → L-Valine + 3MOP  (cytosol)

33. 13-methyl-3-oxo-tetra-decanoyl-ACP:NADP+ oxidoreductase (rxn05401_c0), EC 1.1.1.0
   NADPH + H+ + 13-methyl-3-oxo-tetra-decanoyl-ACP ⇌ NADP + 13-methyl-3-hydroxy-tetra-decanoyl-ACP  (cytosol)
   Genes: bin79.fa_assembly.RAST.CDS.974 and bin79.fa_assembly.RAST.CDS.974_mRNA

34. 8-methyl-3-oxo-nonanoyl-ACP:NADP+ oxidoreductase (rxn05418_c0), EC 1.1.1.0
   NADPH + H+ + 8-methyl-3-oxo-nonanoyl-ACP ⇌ NADP + 8-methyl-3-hydroxy-nonanoyl-ACP  (cytosol)
   Genes: bin79.fa_assembly.RAST.CDS.974 and bin79.fa_assembly.RAST.CDS.974_mRNA

35. NAD kinase (dTTP) (rxn10060_c0), EC 2.7.1.23
   NAD + TTP → NADP + H+ + dTDP  (cytosol)
   Genes: bin79.fa_assembly.RAST.CDS.1164 and bin79.fa_assembly.RAST.CDS.1164_mRNA

36. methionyl aminopeptidase (rxn12638_c0)
   H2O + gly-pro-L → Glycine + L-Proline  (cytosol)
   Genes: (bin79.fa_assembly.RAST.CDS.1386_mRNA and bin79.fa_assembly.RAST.CDS.1386) or (bin79.fa_assembly.RAST.CDS.1076_mRNA and bin79.fa_assembly.RAST.CDS.1076)

37. 3-Hydroxyoctodecanoyl-ACP:NADP+ oxidoreductase (rxn05461_c0), EC 1.1.1.0
   NADPH + H+ + 3-Oxooctodecanoyl-ACP ⇌ NADP + 3-Hydroxyoctodecanoyl-ACP  (cytosol)
   Genes: bin79.fa_assembly.RAST.CDS.974 and bin79.fa_assembly.RAST.CDS.974_mRNA

38. isopentadecanoyl-Diacylglycerol kinase (rxn10256_c0), EC 2.7.1.107
   ATP + 1,2-Diisopentadecanoyl-sn-glycerol ⇌ ADP + 1,2-diisopentadecanoyl-sn-glycerol 3-phosphate  (cytosol)
   Genes: bin79.fa_assembly.RAST.CDS.1698_mRNA and bin79.fa_assembly.RAST.CDS.1698

39. isopentadecanoyl-phosphatidate cytidylyltransferase (rxn10223_c0), EC 2.7.7.41
   CTP + 1,2-diisopentadecanoyl-sn-glycerol 3-phosphate → PPi + H+ + CDP-1,2-diisopentadecanoylglycerol  (cytosol)
   Genes: bin79.fa_assembly.RAST.CDS.1613_mRNA and bin79.fa_assembly.RAST.CDS.1613

40. stearoyl-1-acylglycerol-3-phosphate O-acyltransferase (rxn10213_c0), EC 2.3.1.51
   H+ + strcoa + 1-octadecanoyl-sn-glycerol 3-phosphate → CoA + 1,2-dioctadecanoyl-sn-glycerol 3-phosphate  (cytosol)
   Genes: bin79.fa_assembly.RAST.CDS.1489

41. 4-methyl-3-oxo-pentanoyl-ACP:NADP+ oxidoreductase (rxn05410_c0), EC 1.1.1.0
   NADPH + H+ + 4-methyl-3-oxo-pentanoyl-ACP ⇌ NADP + 4-methyl-3-hydroxy-pentanoyl-ACP  (cytosol)
   Genes: bin79.fa_assembly.RAST.CDS.974 and bin79.fa_assembly.RAST.CDS.974_mRNA

42. 10-methyl-3-oxo-undecanoyl-ACP:NADP+ oxidoreductase (rxn05422_c0), EC 1.1.1.0
   NADPH + H+ + 10-methyl-3-oxo-undecanoyl-ACP ⇌ NADP + 10-methyl-3-hydroxy-undecanoyl-ACP  (cytosol)
   Genes: bin79.fa_assembly.RAST.CDS.974 and bin79.fa_assembly.RAST.CDS.974_mRNA

43. 5-methyl-3-oxo-hexanoyl-ACP:NADP+ oxidoreductase (rxn05385_c0), EC 1.1.1.0
   NADPH + H+ + 5-methyl-3-oxo-hexanoyl-ACP ⇌ NADP + 5-methyl-3-hydroxy-hexanoyl-ACP  (cytosol)
   Genes: bin79.fa_assembly.RAST.CDS.974 and bin79.fa_assembly.RAST.CDS.974_mRNA

44. isohexadecanoyl-phosphatidylserine decarboxylase (rxn10237_c0), EC 4.1.1.65
   2 H+ + Diisohexadecanoylphosphatidylserine → CO2 + Diisohexadecanoylphosphatidylethanolamine  (cytosol)
   Genes: bin79.fa_assembly.RAST.CDS.1265_mRNA and bin79.fa_assembly.RAST.CDS.1265

45. Isomaltose 6-alpha-D-glucanohydrolase (rxn01259_c0), EC 3.2.1.10
   H2O + Brachiose → 2 D-Glucose  (cytosol)
   Genes: bin79.fa_assembly.RAST.CDS.1422_mRNA and bin79.fa_assembly.RAST.CDS.1422

46. beta-glucosidase (methyl-alpha-D-glucoside) (rxn09978_c0), EC 3.2.1.21
   H2O + alpha-Methyl-D-glucoside ⇌ D-Glucose + Methanol  (cytosol)
   Genes: bin79.fa_assembly.RAST.CDS.1869 and bin79.fa_assembly.RAST.CDS.1577 and bin79.fa_assembly.RAST.CDS.76_mRNA and bin79.fa_assembly.RAST.CDS.76 and bin79.fa_assembly.RAST.CDS.1575_mRNA and bin79.fa_assembly.RAST.CDS.1577_mRNA and bin79.fa_assembly.RAST.CDS.1575

47. beta-glucosidase (rxn09979_c0), EC 3.2.1.21
   H2O + beta-Methylglucoside ⇌ D-Glucose + Methanol  (cytosol)
   Genes: bin79.fa_assembly.RAST.CDS.1869 and bin79.fa_assembly.RAST.CDS.1577 and bin79.fa_assembly.RAST.CDS.76_mRNA and bin79.fa_assembly.RAST.CDS.76 and bin79.fa_assembly.RAST.CDS.1575_mRNA and bin79.fa_assembly.RAST.CDS.1577_mRNA and bin79.fa_assembly.RAST.CDS.1575

48. isotetradecanoyl-1-acylglycerol-3-phosphate O-acyltransferase (rxn10216_c0), EC 2.3.1.51
   fa1coa + 1-isotetradecanoyl-sn-glycerol 3-phosphate → CoA + H+ + 1,2-diisotetradecanoyl-sn-glycerol 3-phosphate  (cytosol)
   Genes: bin79.fa_assembly.RAST.CDS.1489

49. isotetradecanoyl-phosphatidate cytidylyltransferase (rxn10222_c0), EC 2.7.7.41
   CTP + 1,2-diisotetradecanoyl-sn-glycerol 3-phosphate → PPi + H+ + CDP-1,2-diisotetradecanoylglycerol  (cytosol)
   Genes: bin79.fa_assembly.RAST.CDS.1613_mRNA and bin79.fa_assembly.RAST.CDS.1613

50. isotetradecanoyl-Diacylglycerol kinase (rxn10255_c0), EC 2.7.1.107
   ATP + 1,2-Diisotetradecanoyl-sn-glycerol ⇌ ADP + 1,2-diisotetradecanoyl-sn-glycerol 3-phosphate  (cytosol)
   Genes: bin79.fa_assembly.RAST.CDS.1698_mRNA and bin79.fa_assembly.RAST.CDS.1698

51. 7-methyl-3-oxo-octanoyl-ACP:NADP+ oxidoreductase (rxn05389_c0), EC 1.1.1.0
   NADPH + H+ + 7-methyl-3-oxo-octanoyl-ACP ⇌ NADP + 7-methyl-3-hydroxy-octanoyl-ACP  (cytosol)
   Genes: bin79.fa_assembly.RAST.CDS.974 and bin79.fa_assembly.RAST.CDS.974_mRNA

52. aldehyde dehydrogenase (aminoacetaldehyde, NAD) (rxn05735_c0)
   H2O + NAD + Aminoacetaldehyde → NADH + Glycine + 2 H+  (cytosol)
   Genes: bin79.fa_assembly.RAST.CDS.929 and bin79.fa_assembly.RAST.CDS.929_mRNA

53. aminopeptidase (rxn12643_c0), EC 3.4.13.18
   H2O + Ala-Leu → L-Alanine + L-Leucine  (cytosol)
   Genes: (bin79.fa_assembly.RAST.CDS.1386_mRNA and bin79.fa_assembly.RAST.CDS.1386) or (bin79.fa_assembly.RAST.CDS.1076_mRNA and bin79.fa_assembly.RAST.CDS.1076)

54. 14-methyl-3-oxo-pentadecanoyl-ACP:NADP+ oxidoreductase (rxn05430_c0), EC 1.1.1.0
   NADPH + H+ + 14-methyl-3-oxo-pentadecanoyl-ACP ⇌ NADP + 14-methyl-3-hydroxy-pentadecanoyl-ACP  (cytosol)
   Genes: bin79.fa_assembly.RAST.CDS.974 and bin79.fa_assembly.RAST.CDS.974_mRNA

55. anteisopentadecanoyl-phosphatidylserine decarboxylase (rxn10236_c0), EC 4.1.1.65
   2 H+ + Dianteisopentadecanoylphosphatidylserine → CO2 + Dianteisopentadecanoylphosphatidylethanolamine  (cytosol)
   Genes: bin79.fa_assembly.RAST.CDS.1265_mRNA and bin79.fa_assembly.RAST.CDS.1265

56. dTDP-6-deoxy-L-mannose:NADP+ 4-oxidoreductase (rxn03269_c0), EC 1.1.1.133
   NADP + GDP-L-rhamnose ⇌ NADPH + H+ + GDP-4-oxo-L-rhamnose  (cytosol)
   Genes: bin79.fa_assembly.RAST.CDS.1855 and bin79.fa_assembly.RAST.CDS.484 and bin79.fa_assembly.RAST.CDS.1855_mRNA and bin79.fa_assembly.RAST.CDS.484_mRNA

57. 6-methyl-3-oxo-octanoyl-ACP:NADP+ oxidoreductase (rxn05364_c0), EC 1.1.1.0
   NADPH + H+ + 6-methyl-3-oxo-octanoyl-ACP ⇌ NADP + 6-methyl-3-hydroxy-octanoyl-ACP  (cytosol)
   Genes: bin79.fa_assembly.RAST.CDS.974 and bin79.fa_assembly.RAST.CDS.974_mRNA

58. 12-methyl-3-oxo-tetra-decanoyl-ACP:NADP+ oxidoreductase (rxn05376_c0), EC 1.1.1.0
   NADPH + H+ + 12-methyl-3-oxo-tetra-decanoyl-ACP ⇌ NADP + 12-methyl-3-hydroxy-tetra-decanoyl-ACP  (cytosol)
   Genes: bin79.fa_assembly.RAST.CDS.974 and bin79.fa_assembly.RAST.CDS.974_mRNA

59. isohexadecanoyl-Diacylglycerol kinase (rxn10258_c0), EC 2.7.1.107
   ATP + 1,2-Diisohexadecanoyl-sn-glycerol → ADP + 1,2-diisohexadecanoyl-sn-glycerol 3-phosphate  (cytosol)
   Genes: bin79.fa_assembly.RAST.CDS.1698_mRNA and bin79.fa_assembly.RAST.CDS.1698

60. isohexadecanoyl-phosphatidate cytidylyltransferase (rxn10225_c0), EC 2.7.7.41
   CTP + 1,2-diisohexadecanoyl-sn-glycerol 3-phosphate → PPi + H+ + CDP-1,2-diisohexadecanoylglycerol  (cytosol)
   Genes: bin79.fa_assembly.RAST.CDS.1613_mRNA and bin79.fa_assembly.RAST.CDS.1613

61. anteisoheptadecanoyl-1-acylglycerol-3-phosphate O-acyltransferase (rxn10215_c0), EC 2.3.1.51
   fa12coa + 1-anteisoheptadecanoyl-sn-glycerol 3-phosphate → CoA + H+ + 1,2-dianteisoheptadecanoyl-sn-glycerol 3-phosphate  (cytosol)
   Genes: bin79.fa_assembly.RAST.CDS.1489

62. 14-methyl-3-oxo-hexa-decanoyl-ACP:NADP+ oxidoreductase (rxn05380_c0), EC 1.1.1.0
   NADPH + H+ + 14-methyl-3-oxo-hexa-decanoyl-ACP ⇌ NADP + 14-methyl-3-hydroxy-hexa-decanoyl-ACP  (cytosol)
   Genes: bin79.fa_assembly.RAST.CDS.974 and bin79.fa_assembly.RAST.CDS.974_mRNA

63. Maltodextrin glucosidase (dextrin) (rxn09989_c0)
   5 H2O + Dextrin → 6 D-Glucose  (cytosol)
   Genes: bin79.fa_assembly.RAST.CDS.1422_mRNA and bin79.fa_assembly.RAST.CDS.1422

64. 11-methyl-3-oxo-dodecanoyl-ACP:NADP+ oxidoreductase (rxn05397_c0), EC 1.1.1.0
   NADPH + H+ + 11-methyl-3-oxo-dodecanoyl-ACP ⇌ NADP + 11-methyl-3-hydroxy-dodecanoyl-ACP  (cytosol)
   Genes: bin79.fa_assembly.RAST.CDS.974 and bin79.fa_assembly.RAST.CDS.974_mRNA

65. isopentadecanoyl-phosphatidylserine decarboxylase (rxn10235_c0), EC 4.1.1.65
   2 H+ + Diisopentadecanoylphosphatidylserine → CO2 + Diisopentadecanoylphosphatidylethanolamine  (cytosol)
   Genes: bin79.fa_assembly.RAST.CDS.1265_mRNA and bin79.fa_assembly.RAST.CDS.1265

66. 15-methyl-3-oxo-hexa-decanoyl-ACP:NADP+ oxidoreductase (rxn05405_c0), EC 1.1.1.0
   NADPH + H+ + 15-methyl-3-oxo-hexa-decanoyl-ACP ⇌ NADP + 15-methyl-3-hydroxy-hexa-decanoyl-ACP  (cytosol)
   Genes: bin79.fa_assembly.RAST.CDS.974 and bin79.fa_assembly.RAST.CDS.974_mRNA

67. isohexadecanoyl-1-acylglycerol-3-phosphate O-acyltransferase (rxn10219_c0), EC 2.3.1.51
   fa6coa + 1-isohexadecanoyl-sn-glycerol 3-phosphate → CoA + H+ + 1,2-diisohexadecanoyl-sn-glycerol 3-phosphate  (cytosol)
   Genes: bin79.fa_assembly.RAST.CDS.1489

68. anteisopentadecanoyl-Diacylglycerol kinase (rxn10257_c0), EC 2.7.1.107
   ATP + 1,2-Dianteisopentadecanoyl-sn-glycerol ⇌ ADP + 1,2-dianteisopentadecanoyl-sn-glycerol 3-phosphate  (cytosol)
   Genes: bin79.fa_assembly.RAST.CDS.1698_mRNA and bin79.fa_assembly.RAST.CDS.1698

69. anteisopentadecanoyl-phosphatidate cytidylyltransferase (rxn10224_c0), EC 2.7.7.41
   CTP + 1,2-dianteisopentadecanoyl-sn-glycerol 3-phosphate → PPi + H+ + CDP-1,2-dianteisopentadecanoylglycerol  (cytosol)
   Genes: bin79.fa_assembly.RAST.CDS.1613_mRNA and bin79.fa_assembly.RAST.CDS.1613

70. 9-methyl-3-oxo-decanoyl-ACP:NADP+ oxidoreductase (rxn05393_c0), EC 1.1.1.0
   NADPH + H+ + 9-methyl-3-oxo-decanoyl-ACP ⇌ NADP + 9-methyl-3-hydroxy-decanoyl-ACP  (cytosol)
   Genes: bin79.fa_assembly.RAST.CDS.974 and bin79.fa_assembly.RAST.CDS.974_mRNA

71. DNA synthesis (rxn05294_c0)
   0.516638 dATP + 0.516638 dGTP + 0.516638 dCTP + 0.516638 TTP → DNA + 2.06655 PPi  (cytosol)
   Genes: bin79.fa_assembly.RAST.CDS.898 and bin79.fa_assembly.RAST.CDS.495_mRNA and bin79.fa_assembly.RAST.CDS.688 and bin79.fa_assembly.RAST.CDS.1537 and bin79.fa_assembly.RAST.CDS.1003 and bin79.fa_assembly.RAST.CDS.1143 and bin79.fa_assembly.RAST.CDS.866 and bin79.fa_assembly.RAST.CDS.1277_mRNA and bin79.fa_assembly.RAST.CDS.1305 and bin79.fa_assembly.RAST.CDS.1009_mRNA and bin79.fa_assembly.RAST.CDS.69_mRNA and bin79.fa_assembly.RAST.CDS.1683_mRNA and bin79.fa_assembly.RAST.CDS.177_mRNA and bin79.fa_assembly.RAST.CDS.1143_mRNA and bin79.fa_assembly.RAST.CDS.1683 and bin79.fa_assembly.RAST.CDS.1003_mRNA and bin79.fa_assembly.RAST.CDS.180 and bin79.fa_assembly.RAST.CDS.1277 and bin79.fa_assembly.RAST.CDS.780_mRNA and bin79.fa_assembly.RAST.CDS.688_mRNA and bin79.fa_assembly.RAST.CDS.177 and bin79.fa_assembly.RAST.CDS.1767_mRNA and bin79.fa_assembly.RAST.CDS.1009 and bin79.fa_assembly.RAST.CDS.866_mRNA and bin79.fa_assembly.RAST.CDS.898_mRNA and bin79.fa_assembly.RAST.CDS.1767 and bin79.fa_assembly.RAST.CDS.69 and bin79.fa_assembly.RAST.CDS.1231_mRNA and bin79.fa_assembly.RAST.CDS.1537_mRNA and bin79.fa_assembly.RAST.CDS.1305_mRNA and bin79.fa_assembly.RAST.CDS.495 and bin79.fa_assembly.RAST.CDS.780 and bin79.fa_assembly.RAST.CDS.1231 and bin79.fa_assembly.RAST.CDS.180_mRNA

72. isotetradecanoyl-phosphatidylserine decarboxylase (rxn10234_c0), EC 4.1.1.65
   2 H+ + Diisotetradecanoylphosphatidylserine → CO2 + Diisotetradecanoylphosphatidylethanolamine  (cytosol)
   Genes: bin79.fa_assembly.RAST.CDS.1265_mRNA and bin79.fa_assembly.RAST.CDS.1265

73. anteisopentadecanoyl-1-acylglycerol-3-phosphate O-acyltransferase (rxn10218_c0), EC 2.3.1.51
   fa4coa + 1-anteisopentadecanoyl-sn-glycerol 3-phosphate → CoA + H+ + 1,2-dianteisopentadecanoyl-sn-glycerol 3-phosphate  (cytosol)
   Genes: bin79.fa_assembly.RAST.CDS.1489

74. peptide-methionine:thioredoxin-disulfide S-oxidoreductase (rxn07438_c0), EC 1.8.4.12
   H2O + trdox + Peptide-L-methionine ⇌ trdrd + Peptide-L-methionine (R)-S-oxide  (cytosol)
   Genes: bin79.fa_assembly.RAST.CDS.552_mRNA and bin79.fa_assembly.RAST.CDS.552

75. anteisoheptadecanoyl-phosphatidylserine decarboxylase (rxn10233_c0), EC 4.1.1.65
   2 H+ + Dianteisoheptadecanoylphosphatidylserine → CO2 + Dianteisoheptadecanoylphosphatidylethanolamine  (cytosol)
   Genes: bin79.fa_assembly.RAST.CDS.1265_mRNA and bin79.fa_assembly.RAST.CDS.1265

76. isopentadecanoyl-1-acylglycerol-3-phosphate O-acyltransferase (rxn10217_c0), EC 2.3.1.51
   fa3coa + 1-isopentadecanoyl-sn-glycerol 3-phosphate → CoA + H+ + 1,2-diisopentadecanoyl-sn-glycerol 3-phosphate  (cytosol)
   Genes: bin79.fa_assembly.RAST.CDS.1489

77. 3-(indol-3-yl)pyruvate:ferredoxin oxidoreductase (decarboxylating,CoA-indole-acetylating) (rxn07193_c0), EC 1.2.7.8
   CoA + Indolepyruvate + Oxidizedferredoxin ⇌ CO2 + S-2-(Indol-3-yl)acetyl-CoA + Reducedferredoxin  (cytosol)
   Genes: bin79.fa_assembly.RAST.CDS.1155 and bin79.fa_assembly.RAST.CDS.1156_mRNA and bin79.fa_assembly.RAST.CDS.1155_mRNA and bin79.fa_assembly.RAST.CDS.1156

78. myristoyl-1-acylglycerol-3-phosphate O-acyltransferase (rxn10212_c0), EC 2.3.1.51
   H+ + Myristoyl-CoA + 1-tetradecanoyl-sn-glycerol 3-phosphate → CoA + 1,2-ditetradecanoyl-sn-glycerol 3-phosphate  (cytosol)
   Genes: bin79.fa_assembly.RAST.CDS.1489

79. 6-methyl-3-oxo-heptanoyl-ACP:NADP+ oxidoreductase (rxn05414_c0), EC 1.1.1.0
   NADPH + H+ + 6-methyl-3-oxo-heptanoyl-ACP ⇌ NADP + 6-methyl-3-hydroxy-heptanoyl-ACP  (cytosol)
   Genes: bin79.fa_assembly.RAST.CDS.974 and bin79.fa_assembly.RAST.CDS.974_mRNA

80. 1,4-alpha-glucan-branching enzyme (rxn05740_c0)
   Phosphate + Glycogen ⇌ Glucose-1-phosphate + glycogen(n-1)  (cytosol)
   Genes: bin79.fa_assembly.RAST.CDS.1304_mRNA and bin79.fa_assembly.RAST.CDS.1304

81. mRNA synthesis (rxn05295_c0)
   0.524496 ATP + 0.644609 GTP + 0.400378 CTP + 0.432409 UTP → mRNA + 2.00189 PPi  (cytosol)
   Genes: bin79.fa_assembly.RAST.CDS.694 and bin79.fa_assembly.RAST.CDS.1390_mRNA and bin79.fa_assembly.RAST.CDS.708_mRNA and bin79.fa_assembly.RAST.CDS.1390 and bin79.fa_assembly.RAST.CDS.178_mRNA and bin79.fa_assembly.RAST.CDS.1232_mRNA and bin79.fa_assembly.RAST.CDS.1356 and bin79.fa_assembly.RAST.CDS.1455_mRNA and bin79.fa_assembly.RAST.CDS.178 and bin79.fa_assembly.RAST.CDS.1766 and bin79.fa_assembly.RAST.CDS.1766_mRNA and bin79.fa_assembly.RAST.CDS.1455 and bin79.fa_assembly.RAST.CDS.1232 and bin79.fa_assembly.RAST.CDS.694_mRNA and bin79.fa_assembly.RAST.CDS.1356_mRNA and bin79.fa_assembly.RAST.CDS.708

82. isoheptadecanoyl-phosphatidylserine decarboxylase (rxn10232_c0), EC 4.1.1.65
   2 H+ + Diisoheptadecanoylphosphatidylserine → CO2 + Diisoheptadecanoylphosphatidylethanolamine  (cytosol)
   Genes: bin79.fa_assembly.RAST.CDS.1265_mRNA and bin79.fa_assembly.RAST.CDS.1265

83. 8-methyl-3-oxo-decanoyl-ACP:NADP+ oxidoreductase (rxn05368_c0), EC 1.1.1.0
   NADPH + H+ + 8-methyl-3-oxo-decanoyl-ACP ⇌ NADP + 8-methyl-3-hydroxy-decanoyl-ACP  (cytosol)
   Genes: bin79.fa_assembly.RAST.CDS.974 and bin79.fa_assembly.RAST.CDS.974_mRNA

84. 4-methyl-3-oxo-hexanoyl-ACP:NADP+ oxidoreductase (rxn05360_c0), EC 1.1.1.0
   NADPH + H+ + 4-methyl-3-oxo-hexanoyl-ACP ⇌ NADP + 4-methyl-3-hydroxy-hexanoyl-ACP  (cytosol)
   Genes: bin79.fa_assembly.RAST.CDS.974 and bin79.fa_assembly.RAST.CDS.974_mRNA

85. Cystathionine L-homocysteine-lyase (deaminating) (rxn00950_c0), EC 4.4.1.8
   H2O + Cystathionine → NH3 + Pyruvate + Homocysteine  (cytosol)
   Genes: bin79.fa_assembly.RAST.CDS.753 and bin79.fa_assembly.RAST.CDS.753_mRNA

86. 10-methyl-3-oxo-dodecanoyl-ACP:NADP+ oxidoreductase (rxn05372_c0), EC 1.1.1.0
   NADPH + H+ + 10-methyl-3-oxo-dodecanoyl-ACP ⇌ NADP + 10-methyl-3-hydroxy-dodecanoyl-ACP  (cytosol)
   Genes: bin79.fa_assembly.RAST.CDS.974 and bin79.fa_assembly.RAST.CDS.974_mRNA

87. 12-methyl-3-oxo-tridecanoyl-ACP:NADP+ oxidoreductase (rxn05426_c0), EC 1.1.1.0
   NADPH + H+ + 12-methyl-3-oxo-tridecanoyl-ACP ⇌ NADP + 12-methyl-3-hydroxy-tridecanoyl-ACP  (cytosol)
   Genes: bin79.fa_assembly.RAST.CDS.974 and bin79.fa_assembly.RAST.CDS.974_mRNA

88. palmitoyl-1-acylglycerol-3-phosphate O-acyltransferase (rxn10211_c0), EC 2.3.1.51
   Palmitoyl-CoA + 1-hexadecanoyl-sn-glycerol 3-phosphate → CoA + 1,2-dihexadecanoyl-sn-glycerol 3-phosphate  (cytosol)
   Genes: bin79.fa_assembly.RAST.CDS.1489

89. [c0] (rxn41775_c0), EC 1.17.98.3
   Formate + 2 H+ + Oxidized-Factor-F420 ⇌ CO2 + Reduced-Factor-F420  (cytosol)
   Genes: bin79.fa_assembly.RAST.CDS.344_mRNA and bin79.fa_assembly.RAST.CDS.344

90. trans,trans,cis-geranylgeranyl-diphosphate:isopentenyl-diphosphategeranylgeranylcistransferase (rxn14061_c0), EC 2.5.1.31, 2.5.1.-
   Isopentenyldiphosphate + trans,trans,cis-Geranylgeranyl diphosphate → PPi + H+ + ditrans,dicis-Pentaprenyl diphosphate  (cytosol)
   Genes: bin79.fa_assembly.RAST.CDS.1612 and bin79.fa_assembly.RAST.CDS.1612_mRNA

91. ditrans,dicis-pentaprenyl-diphosphate:isopentenyl-diphosphatepentaprenylcistransferase (rxn14333_c0), EC 2.5.1.31, 2.5.1.-
   Isopentenyldiphosphate + ditrans,dicis-Pentaprenyl diphosphate → PPi + H+ + ditrans,tricis-Hexaprenyl diphosphate  (cytosol)
   Genes: bin79.fa_assembly.RAST.CDS.1612 and bin79.fa_assembly.RAST.CDS.1612_mRNA

92. ditrans,tricis-hexaprenyl-diphosphate:isopentenyl-diphosphatehexaprenylcistransferase (rxn14334_c0), EC 2.5.1.31, 2.5.1.-
   Isopentenyldiphosphate + ditrans,tricis-Hexaprenyl diphosphate → PPi + H+ + ditrans,tetracis-Heptaprenyl diphosphate  (cytosol)
   Genes: bin79.fa_assembly.RAST.CDS.1612 and bin79.fa_assembly.RAST.CDS.1612_mRNA

93. ditrans,tetracis-heptaprenyl-diphosphate:isopentenyl-diphosphateheptaprenylcistransferase (rxn14040_c0), EC 2.5.1.31, 2.5.1.-
   Isopentenyldiphosphate + ditrans,tetracis-Heptaprenyl diphosphate → PPi + H+ + ditrans,pentacis-Octaprenyl diphosphate  (cytosol)
   Genes: bin79.fa_assembly.RAST.CDS.1612 and bin79.fa_assembly.RAST.CDS.1612_mRNA

94. ditrans,pentacis-octaprenyl-diphosphate:isopentenyl-diphosphateoctaprenylcistransferase (rxn14011_c0), EC 2.5.1.31, 2.5.1.-
   Isopentenyldiphosphate + ditrans,pentacis-Octaprenyl diphosphate → PPi + H+ + ditrans,hexacis-Nonaprenyl diphosphate  (cytosol)
   Genes: bin79.fa_assembly.RAST.CDS.1612 and bin79.fa_assembly.RAST.CDS.1612_mRNA

95. ditrans,hexacis-nonaprenyl-diphosphate:isopentenyl-diphosphatenonaprenylcistransferase (rxn13957_c0), EC 2.5.1.31, 2.5.1.-
   Isopentenyldiphosphate + ditrans,hexacis-Nonaprenyl diphosphate → PPi + H+ + all trans Decaprenyl diphosphate  (cytosol)
   Genes: bin79.fa_assembly.RAST.CDS.1612 and bin79.fa_assembly.RAST.CDS.1612_mRNA

96. di-trans,poly-cis-decaprenyl-diphosphate:isopentenyl-diphosphate undecaprenylcistransferase (rxn05030_c0), EC 2.5.1.31, 2.5.1.-
   Isopentenyldiphosphate + all trans Decaprenyl diphosphate → PPi + H+ + Bactoprenyl diphosphate  (cytosol)
   Genes: bin79.fa_assembly.RAST.CDS.1612 and bin79.fa_assembly.RAST.CDS.1612_mRNA

97. rxn04132 (rxn04132_c0)
   H2O + 5-Hydroxyisourate → CO2 + H+ + (R)-Allantoin  (cytosol)

98. rxn04133 (rxn04133_c0)
   H2O + 5-Hydroxyisourate → CO2 + H+ + Allantoin  (cytosol)

99. RXN-13329 (rxn23589_c0)
   NH3 + Glyoxalate → H2O + Iminoglycine  (cytosol)

100. Spermidine synthase (rxn13085_c0)
   S-Adenosyl-L-methionine + Putrescine → CO2 + 5-Methylthioadenosine + Spermidine  (cytosol)

101. rxn12008 (rxn12008_c0), EC 2.5.1.-
   all-trans-Heptaprenyl diphosphate + Isopentenyldiphosphate → Farnesylfarnesylgeraniol + PPi + H+  (cytosol)

102. stearoyl-cardiolipin synthase (rxn10336_c0)
   2 Phosphatidylglycerol dioctadecanoyl → Glycerol + Stearoylcardiolipin (B. subtilis)  (cytosol)

103. 2-methyl-branched-chain-acyl-CoA:NAD+ 2-oxidoreductase (rxn02267_c0), EC 1.3.1.52
   NADH + H+ + Tiglyl-CoA → NAD + 2-Methylbutyryl-CoA  (cytosol)